Zeatin biosynthesis in Escherichia coli MS 78 1
Subsystem of AGORA2 Escherichia coli MS 78 1, a genome-scale metabolic model of Escherichia coli MS 78 1, version 2.01. It holds 3 reactions and 3 genes.

1. 2-Isopentenyl-diphosphate:ATP delta2-isopentenyltransferase
   ATP + Dimethylallyl diphosphate + H+ <-> Isopentenyladenosine-5-triphosphate + Diphosphate  (cytosol)
   Genes: WP_000764731.1 or HMPREF9535_RS16135

2. O-Acetyl-L-serine acetate-lyase (adding N6-substituted adenine)
   O-Acetyl-L-serine + trans-Zeatin <-> Acetate + H+ + Lupinate  (cytosol)
   Genes: WP_001109200.1

3. 2-Isopentenyl-diphosphate:ADP delta2-isopentenyltransferase
   ADP + Dimethylallyl diphosphate + H+ <-> Isopnetenyladenosine-5-diphosphate + Diphosphate  (cytosol)
   Genes: WP_000764731.1 or HMPREF9535_RS16135